Clavulanic acid biosynthesis in Nocardia veterana NBRC 100344
Subsystem of 1206743.4 (emmamglass/ProbioticsAndWomensHealth), a genome-scale metabolic model of Nocardia veterana NBRC 100344. It holds 4 reactions and 3 genes.
The model file names no subsystems; reactions are grouped by the subsystem or pathway that their identifiers have in BiGG, VMH, KEGG or MetaCyc, so a group may be only a fragment of its pathway.
The model names genes by KEGG entries, such as svi:Svir_33490. These are probably homologs, not this organism's own genes.

1. clavulanate:NADP+ oxidoreductase
   Clavulanate-9-aldehyde + NADPH + H+ <=> Clavulanate + NADP  (cytosol)
   Genes: svi:Svir_33490 or sclf:BB341_07840

2. Deoxyamidinoproclavaminate,2-Oxoglutarate:Oxygen Oxidoreductase (3-Hydroxylating), EC 1.14.11.21
   Deoxyamidinoproclavaminate + O2 + 2-Oxoglutarate => Amidinoproclavaminate + CO2 + Succinate  (cytosol)
   Genes: sclf:BB341_13950

3. Proclavaminate,2-Oxoglutarate:Oxygen Oxidoreductase (Cyclyzing), EC 1.14.11.21
   Proclavaminate + O2 + 2-Oxoglutarate => Dihydroclavaminate + H2O + CO2 + Succinate  (cytosol)
   Genes: sclf:BB341_13950

4. Dihydroclavaminate,2-Oxoglutarate:Oxygen Oxidoreductase (Desaturating), EC 1.14.11.21
   Dihydroclavaminate + O2 + 2-Oxoglutarate => Clavaminate + H2O + CO2 + Succinate  (cytosol)
   Genes: sclf:BB341_13950

Genes: svi:Svir_33490, sclf:BB341_07840, sclf:BB341_13950